AGORA2 Escherichia coli 2875000: Vitamin A metabolism
Organism: Escherichia coli 2875000
6 reactions and 13 genes.

reaction | equation | compartment | EC | gene rule | PMID
Retinol Dehydrogenase (All-Trans) | NAD+ + All-trans-Retinol ⇌ H+ + NADH + All-trans-Retinal | cytosol | 1.1.1.1, 1.1.1.105 | EC2875000_RS16250 or EC2875000_RS15020 or EC2875000_RS00795 or WP_000737340.1 or EC2875000_RS04085 or WP_001349988.1 or EC2875000_RS20920 | -
Retinal Dehydrogenase | H2O + NAD+ + All-trans-Retinal → 2 H+ + NADH + all-trans-retinoate | cytosol | 1.2.1.36 | EC2875000_RS15600 or WP_001703180.1 | -
Retinol Isomerase (11-Cis) | All-trans-Retinol ⇌ 11-cis-retinol | cytosol | 5.2.1.7 | WP_001216325.1 | -
Long-Chain-Alcohol O-Fatty-Acyltransferase | Palmitoyl-CoA (n-C16:0CoA) + 11-cis-retinol ⇌ 11-Cis-Retinyl-Palmitate + CoA | cytosol | 2.3.1.75, 2.3.1.76, 2.3.1.135 | EC2875000_RS11275 or WP_001703520.1 or WP_001723742.1 | -
Acyl-CoA:retinol O-acyltransferase | Acyl coenzyme A + All-trans-Retinol ⇌ Retinyl Ester + CoA + H+ | cytosol | - | WP_001723742.1 or WP_001703520.1 or EC2875000_RS11275 | -
retinal:NAD+ oxidoreductase | 9-cis-Retinal + H2O + NAD+ ⇌ 9-cis-retinoate + 2 H+ + NADH | cytosol | - | WP_001703180.1 or EC2875000_RS15600 | -

Genes: EC2875000_RS11275, WP_001703520.1, WP_001723742.1, EC2875000_RS15600, WP_001703180.1, EC2875000_RS16250, EC2875000_RS15020, EC2875000_RS00795, WP_000737340.1, EC2875000_RS04085, WP_001349988.1, EC2875000_RS20920, WP_001216325.1